Ubiquinone and other terpenoid-quinone biosynthesis in Clostridioides difficile QCD 97b34
Subsystem of AGORA2 Clostridioides difficile QCD 97b34, a genome-scale metabolic model of Clostridioides difficile QCD 97b34, version 2.01. It holds 19 reactions and 3 genes.

1. Chorismate pyruvate lyase, EC 4.1.3.40
   chorismate => 4-hydroxybenzoate + Pyruvate  (cytosol)
   MetaNetX MNXR1161

2. Hydroxybenzoate octaprenyltransferase, EC 2.5.1.39
   4-hydroxybenzoate + all-trans-Octaprenyl diphosphate => 3-Octaprenyl-4-hydroxybenzoate + Diphosphate  (cytosol)
   MetaNetX MNXR55621

3. Octaprenyl-hydroxybenzoate decarboxylase, EC 4.1.1.-
   3-Octaprenyl-4-hydroxybenzoate + H+ => 2-Octaprenylphenol + CO2  (cytosol)
   Genes: WP_009893631.1
   MetaNetX MNXR3978

4. 2-Octaprenylphenol hydroxylase (anaerobic)
   2-Octaprenylphenol + 2 ATP + 3 H2O + NAD+ => 2-Octaprenyl-6-hydroxyphenol + 2 ADP + 3 H+ + NADH + 2 phosphate  (cytosol)
   MetaNetX MNXR3981

5. 2-octaprenyl-6-hydroxyphenol methylase, EC 2.1.1.222, 2.1.1.64
   2-Octaprenyl-6-hydroxyphenol + S-Adenosyl-L-methionine => 2-Octaprenyl-6-methoxyphenol + S-Adenosyl-L-homocysteine + H+  (cytosol)
   MetaNetX MNXR3953

6. 2-octaprenyl-6-methoxyphenol hydroxylase (anaerobic), EC 1.14.13.-
   2-Octaprenyl-6-methoxyphenol + 2 ATP + 3 H2O + NAD+ => 2-Octaprenyl-6-methoxy-1,4-benzoquinol + 2 ADP + 3 H+ + NADH + 2 phosphate  (cytosol)

7. 2-Octaprenyl-6-methoxy-benzoquinol methylase, EC 2.1.1.201
   2-Octaprenyl-6-methoxy-1,4-benzoquinol + S-Adenosyl-L-methionine => 2-Octaprenyl-3-methyl-6-methoxy- 1,4-benzoquinol + S-Adenosyl-L-homocysteine + H+  (cytosol)
   MetaNetX MNXR69584

8. 2-Octaprenyl-3-methyl-6-methoxy-1,4-benzoquinol hydroxylase (anaerobic), EC 1.14.13.-
   2-Octaprenyl-3-methyl-6-methoxy- 1,4-benzoquinol + 2 ATP + 3 H2O + NAD+ => 2-Octaprenyl-3-methyl-5-hydroxy-6-methoxy-1,4-benzoquinol + 2 ADP + 3 H+ + NADH + 2 phosphate  (cytosol)
   MetaNetX MNXR69587

9. 3-Dimethylubiquinonol 3-methyltransferase, EC 2.1.1.64
   2-Octaprenyl-3-methyl-5-hydroxy-6-methoxy-1,4-benzoquinol + S-Adenosyl-L-methionine => S-Adenosyl-L-homocysteine + H+ + Ubiquinol-8  (cytosol)
   MetaNetX MNXR1632

10. S-adenosylmethione:2-demthylmenaquinone methyltransferase (menaquinone 7), reversed, EC 2.1.1.163
   S-Adenosyl-L-homocysteine + H+ + Menaquinone 7 => 2-Demethylmenaquinone 7 + S-Adenosyl-L-methionine  (cytosol)
   MetaNetX MNXR81103

11. 1,4-dihydroxy-2-naphthoate polyprenyltransferase, EC 2.5.1.74
   2-Demethylmenaquinone 7 + CO2 + NADH + Diphosphate => 1,4-Dihydroxy-2-naphthoate + all-trans-Heptaprenyl diphosphate + NAD+  (cytosol)
   MetaNetX MNXR79883

12. 1,4-dihydroxy-2-naphthoate octaprenyltransferase, EC 2.5.1.74
   1,4-Dihydroxy-2-naphthoate + H+ + all-trans-Octaprenyl diphosphate => 2-Demethylmenaquinol 8 + CO2 + Diphosphate  (cytosol)
   MetaNetX MNXR55224

13. S-adenosylmethione:2-demthylmenaquinole methyltransferase (menaquinone 8), EC 2.1.1.163
   2-Demethylmenaquinol 8 + S-Adenosyl-L-methionine => S-Adenosyl-L-homocysteine + H+ + Menaquinol 8  (cytosol)
   MetaNetX MNXR710

14. 2 succinyl 6 hydroxy 2 4 cyclohexadiene 1 carboxylate synthase, EC 4.2.99.20, 2.2.1.9
   2-Oxoglutarate + H+ + Isochorismate <=> 2-Succinyl-6-hydroxy-2,4-cyclohexadiene-1-carboxylate + CO2 + Pyruvate  (cytosol)
   MetaNetX MNXR27537

15. O-succinylbenzoate-CoA synthase, EC 4.2.1.-
   2-Succinyl-6-hydroxy-2,4-cyclohexadiene-1-carboxylate => H2O + o-Succinylbenzoate  (cytosol)
   MetaNetX MNXR4945

16. o-succinylbenzoate-CoA ligase, EC 6.2.1.26
   ATP + CoA + o-Succinylbenzoate => AMP + Diphosphate + O-Succinylbenzoyl-CoA  (cytosol)
   MetaNetX MNXR4944

17. 1,4-dihydroxy-2-naphthoyl-CoA synthase
   H+ + O-Succinylbenzoyl-CoA => 1,4-Dihydroxy-2-naphthoyl-CoA + H2O  (cytosol)
   Genes: QAD_RS0204390 or KNZ77_RS04325 [WP_009892786.1]

18. naphthoate synthase, EC 4.1.3.36
   O-Succinylbenzoyl-CoA => CoA + 1,4-Dihydroxy-2-naphthoate  (cytosol)
   Genes: KNZ77_RS04325 [WP_009892786.1] or QAD_RS0204390
   MetaNetX MNXR3857

19. isochorismate synthase, EC 5.4.99.6
   chorismate <=> Isochorismate  (cytosol)
   MetaNetX MNXR3070